Biosynthesis of unsaturated fatty acids in Rubrivivax gelatinosus (strain NBRC 100245 / IL144)
Subsystem of Path2Models BMID000000141363, a genome-scale metabolic model of Rubrivivax gelatinosus (strain NBRC 100245 / IL144). It holds 10 reactions and 17 genes.
The model assigns no subsystems; reactions are grouped by the KEGG pathway of their KEGG reaction, so a group may be only a fragment of its pathway. Arrows are two-way because the pipeline did not curate directions.

1. R07765, EC 1.3.1.93
   H(+) + NADH(2-) + (2E)-Octadecenoyl-[acp] ⇌ Octadecanoyl-[acyl-carrier protein] + NAD(+)  (intracellular)
   Genes: RGE_28280

2. Acyl-[acyl-carrier-protein],hydrogen-donor:oxygen oxidoreductase, EC 1.14.19.2
   Oleoyl-[acyl-carrier protein] + 2 H2O + an oxidized electron acceptor ⇌ Octadecanoyl-[acyl-carrier protein] + AH2 + dioxygen  (intracellular)
   Genes: RGE_34180

3. steroyl-CoA,hydrogen-donor:oxygen oxidoreductase, EC 1.14.19.1
   2 H(+) + 2 ferrocytochrome b5 + stearoyl-CoA(4-) + dioxygen ⇌ 2 ferricytochrome b5 + 2 H2O + oleoyl-CoA(4-)  (intracellular)
   Genes: RGE_34180

4. Oleoyl-CoA hydrolase, EC 3.1.2.-, 3.1.2.2, 3.1.2.20
   H2O + oleoyl-CoA(4-) ⇌ H(+) + CoA + oleate  (intracellular)
   Genes: RGE_24150

5. R07764, EC 4.2.1.134
   H2O + (2E)-Octadecenoyl-[acp] ⇌ 3-Hydroxyoctadecanoyl-[acp]  (intracellular)
   Genes: RGE_27280

6. R07763, EC 1.1.1.100
   H(+) + 3-Oxostearoyl-[acp] + NADPH ⇌ 3-Hydroxyoctadecanoyl-[acp] + NADP(+)  (intracellular)
   Genes: RGE_21750 or RGE_29640 or RGE_41110 or RGE_41310 or RGE_42180

7. R07759, EC 1.1.1.-, 1.1.1.211, 1.1.1.330
   H(+) + 3-oxooctadecanoyl-CoA(4-) + NADPH ⇌ 3-hydroxyoctadecanoyl-CoA(4-) + NADP(+)  (intracellular)
   Genes: RGE_21750 or RGE_29640 or RGE_41110 or RGE_41310 or RGE_42180

8. R07762, EC 2.3.1.179, 2.3.1.199, 2.3.1.41
   CO(2) + 3-Oxostearoyl-[acp] + holo-[acyl-carrier protein] ⇌ carboxyacetyl-[acyl-carrier protein] + palmitoyl-[acyl-carrier protein]  (intracellular)
   Genes: RGE_17260 or RGE_41090

9. Palmitoyl-CoA hydrolase, EC 3.1.2.2, 3.1.2.22
   H2O + palmitoyl-CoA ⇌ H(+) + palmitate + CoA  (intracellular)
   Genes: RGE_09280 or RGE_24150 or RGE_03600 or RGE_06000 or RGE_07750 or RGE_30260 or RGE_46110

10. Stearoyl-CoA hydrolase, EC 3.1.2.2, 3.1.2.20
   H2O + stearoyl-CoA(4-) ⇌ H(+) + CoA + stearate  (intracellular)
   Genes: RGE_24150

Genes: RGE_28280, RGE_27280, RGE_17260, RGE_41090, RGE_21750, RGE_29640, RGE_41110, RGE_41310, RGE_42180, RGE_09280, RGE_24150, RGE_03600, RGE_06000, RGE_07750, RGE_30260, RGE_46110, RGE_34180